Organism: Homo sapiens
Category: Metabolic

## Description
A triglyceride (TG, triacylglycerol, TAG, or triacylglyceride) is an ester derived from glycerol and three fatty acids. Triglycerides are the main constituents of body fat in humans and other animals, as well as vegetable fat. They are also present in the blood to enable the bidirectional transference of adipose fat and blood glucose from the liver, and are a major component of human skin oils. (Wikipedia) De novo biosynthesis of triglycerides is also known as the phosphatidic acid pathway, and it is mainly associated with the liver and adipose tissue. All membrane-localized enzymes are coloured dark green in the image. First, dihydroxyacetone phosphate (or glycerone phosphate) from glycolysis is used by the cytosolic enzyme glycerol-3-phosphate dehydrogenase [NAD(+)] to synthesize sn-glycerol 3-phosphate. Second, the mitochondrial outer membrane enzyme glycerol-3-phosphate acyltransferase esterifies an acyl-group to the sn-1 position of sn-glycerol 3-phosphate to form 1-acyl-sn-glycerol 3-phosphate (lysophosphatidic acid or LPA). The next three steps are localized to the endoplasmic reticulum membrane. The enzyme 1-acyl-sn-glycerol-3-phosphate acyltransferase converts LPA into phosphatidic acid (1,2-diacyl-sn-glycerol 3-phosphate) by esterifying an acyl-group to the sn-2 position of the glycerol backbone. Next, magnesium-dependent phosphatidate phosphatase catalyzes the conversion of phosphatidic acid into diacylglycerol. Last, the enzyme diacylglycerol O-acyltransferase synthesizes triacylglycerol from diacylglycerol and a fatty acyl-CoA.

## Reactions and transport
1. NADH + Dihydroxyacetone phosphate + Hydrogen Ion => NAD + Glycerol 3-phosphate; catalysed by Glycerol-3-phosphate dehydrogenase [NAD(+)], cytoplasmic (GPD1)
2. Tetracosanoyl-CoA + Glycerol 3-phosphate => Coenzyme A + LPA(24:0/0:0); catalysed by Glycerol-3-phosphate acyltransferase 1, mitochondrial (GPAM)
3. Tetracosanoyl-CoA + LPA(24:0/0:0) => Coenzyme A + PA(24:0/24:0); catalysed by 1-acyl-sn-glycerol-3-phosphate acyltransferase alpha (AGPAT1)
4. Water + PA(24:0/24:0) => DG(24:0/24:0/0:0) + Phosphate; catalysed by Phosphatidate phosphatase LPIN1 (LPIN1)
5. Linoleoyl-CoA + DG(24:0/24:0/0:0) => Coenzyme A + TG(24:0/24:0/18:2(9Z,12Z)); catalysed by Diacylglycerol O-acyltransferase 1 (DGAT1)

## Linked pathways
Glycolysis via Dihydroxyacetone phosphate

## Proteins
Glycerol-3-phosphate acyltransferase 1, mitochondrial (GPAM, Q9HCL2); Glycerol-3-phosphate dehydrogenase [NAD(+)], cytoplasmic (GPD1, P21695); 1-acyl-sn-glycerol-3-phosphate acyltransferase alpha (AGPAT1, Q99943); Diacylglycerol O-acyltransferase 1 (DGAT1, O75907); Phosphatidate phosphatase LPIN1 (LPIN1, Q14693)

## Metabolites
Coenzyme A; DG(24:0/24:0/0:0); Dihydroxyacetone phosphate; Glycerol 3-phosphate; Hydrogen Ion; LPA(24:0/0:0); Linoleoyl-CoA; NAD; NADH; PA(24:0/24:0); Phosphate; TG(24:0/24:0/18:2(9Z,12Z)); Tetracosanoyl-CoA; Water

## References
PMID 18238778, PMID 21873652, PMID 16214399, PMID 8944226, PMID 24549054, PMID 7772607, PMID 14702039, PMID 17974005

Pathway: De Novo Triacylglycerol Biosynthesis TG(24:0/24:0/18:2(9Z,12Z)) (SMP0020207, PW021082)